Valine, Leucine, and Isoleucine Metabolism in an organism or community that the file does not name
Subsystem of target_model_Cluster02_nrps_t1pks (kaist-sbml/gem), a genome-scale metabolic model of an organism or community that the file does not name. It holds 30 reactions and 64 genes.

1. acetolactate synthase (ACLS), EC 2.2.1.6
   H+ + 2 Pyruvate -> (S)-2-Acetolactate + CO2  (cytoplasm)
   Genes: (XNR_RS03160 and XNR_RS20985 and XNR_RS20910 and XNR_RS06545 and XNR_RS03295 and XNR_RS06540) or XNR_RS03160 or XNR_RS20910 or XNR_RS06545 or XNR_RS01755

2. acetohydroxy acid isomeroreductase (KARA1i)
   (S)-2-Acetolactate + H+ + NADPH -> (R)-2,3-Dihydroxy-3-methylbutanoate + NADP+  (cytoplasm)
   Genes: XNR_RS06535

3. dihydroxy-acid dehydratase (2,3-dihydroxy-3-methylbutanoate) (DHAD1), EC 4.2.1.9
   (R)-2,3-Dihydroxy-3-methylbutanoate -> 3-Methyl-2-oxobutanoate + H2O  (cytoplasm)
   Genes: XNR_RS17375 or XNR_RS17375

4. 2-isopropylmalate synthase (IPPS), EC 2.3.3.13
   3-Methyl-2-oxobutanoate + H2O + Acetyl-CoA -> H+ + 3-Carboxy-3-hydroxy-4-methylpentanoate + CoA  (cytoplasm)
   Genes: XNR_RS21840

5. 2-isopropylmalate hydratase (IPPMIb), EC 4.2.1.33
   2-Isopropylmaleate + H2O <-> 3-Carboxy-3-hydroxy-4-methylpentanoate  (cytoplasm)
   Genes: XNR_RS06230 and XNR_RS06225

6. 2-oxoisovalerate dehydrogenase (acylating; 3-methyl-2-oxobutanoate) (OIVD2), EC 1.2.1.25
   NAD+ + CoA + 3-Methyl-2-oxobutanoate -> NADH + CO2 + Isobutyryl-CoA  (cytoplasm)
   Genes: (XNR_RS15150 and XNR_RS02975 and XNR_RS15215 and XNR_RS15145 and XNR_RS15210) or (XNR_RS15155 and XNR_RS15220 and XNR_RS15150 and XNR_RS15215 and XNR_RS15145 and XNR_RS15210) or (XNR_RS28150 and XNR_RS15155 and XNR_RS23280 and XNR_RS15220) or XNR_RS03340 or XNR_RS23285 or XNR_RS19880

7. acyl-CoA dehydrogenase (Isobutiryl-CoA) (ACOAD9)
   Isobutyryl-CoA + FAD -> FADH2 + 2-Methylprop-2-enoyl-CoA  (cytoplasm)
   Genes: XNR_RS27765 or XNR_RS09675 or XNR_RS25440 or XNR_RS26855 or XNR_RS11285 or XNR_RS02265 or XNR_RS20855 or XNR_RS01085 or XNR_RS00740 or XNR_RS22655 or XNR_RS01475 or XNR_RS20830 or XNR_RS02840

8. 3-hydroxyacyl-CoA dehydratase (3-hydroxyisobutyryl-CoA) (ECOAH12), EC 4.2.1.17
   H2O + 2-Methylprop-2-enoyl-CoA -> (S)-3-Hydroxyisobutyryl-CoA  (cytoplasm)
   Genes: XNR_RS25980 or XNR_RS07200 or XNR_RS01465 or XNR_RS03780 or XNR_RS02235

9. valine transaminase (VALTA), EC 2.6.1.42, 2.6.1.6
   2-Oxoglutarate + L-Valine <-> L-Glutamate + 3-Methyl-2-oxobutanoate  (cytoplasm)
   Genes: XNR_RS26320

10. isoleucine transaminase (ILETA), EC 2.6.1.42
   2-Oxoglutarate + L-Isoleucine <-> L-Glutamate + (S)-3-Methyl-2-oxopentanoate  (cytoplasm)
   Genes: XNR_RS26320

11. 2-oxoisovalerate dehydrogenase (acylating; 3-methyl-2-oxopentanoate) (OIVD3), EC 1.2.1, 1.2.1.25
   NAD+ + CoA + (S)-3-Methyl-2-oxopentanoate -> NADH + CO2 + 2-Methylbutanoyl-CoA  (cytoplasm)
   Genes: (XNR_RS15150 and XNR_RS02975 and XNR_RS15215 and XNR_RS15145 and XNR_RS15210) or (XNR_RS15155 and XNR_RS15220 and XNR_RS15150 and XNR_RS15215 and XNR_RS15145 and XNR_RS15210) or (XNR_RS28150 and XNR_RS15155 and XNR_RS23280 and XNR_RS15220) or XNR_RS03340 or XNR_RS23285 or XNR_RS19880

12. acyl-CoA dehydrogenase (2-Methyl-butanoyl-CoA) (ACOADH1), EC 1.3.99.3
   FAD + 2-Methylbutanoyl-CoA -> FADH2 + trans-2-Methylbut-2-enoyl-CoA  (cytoplasm)
   Genes: XNR_RS27765 or XNR_RS09675 or XNR_RS25440 or XNR_RS26855 or XNR_RS11285 or XNR_RS02265 or XNR_RS20855 or XNR_RS01085 or XNR_RS00740 or XNR_RS22655 or XNR_RS01475 or XNR_RS20830 or XNR_RS02840

13. 2-Methylprop-2-enoyl-CoA (2-Methylbut-2-enoyl-CoA) (ECOAH9ir), EC 4.2.1.17
   H2O + trans-2-Methylbut-2-enoyl-CoA -> (S)-3-Hydroxy-2-methylbutyryl-CoA  (cytoplasm)
   Genes: XNR_RS25980 or XNR_RS07200 or XNR_RS01465 or XNR_RS03780 or XNR_RS02235

14. 3-hydroxyacyl-CoA dehydrogenase (2-Methylacetoacetyl-CoA) (HACD9), EC 1.1.1.178, 1.1.1.35
   NAD+ + (S)-3-Hydroxy-2-methylbutyryl-CoA <-> 2-Methyl-3-acetoacetyl-CoA + H+ + NADH  (cytoplasm)
   Genes: XNR_RS25980 or XNR_RS07200 or XNR_RS01465 or XNR_RS03780 or XNR_RS02235

15. acetyl-CoA C-acetyltransferase (ACACT10r)
   CoA + 2-Methyl-3-acetoacetyl-CoA <-> Propanoyl-CoA + Acetyl-CoA  (cytoplasm)
   Genes: XNR_RS09855 or XNR_RS03775 or XNR_RS10715 or XNR_RS07130 or XNR_RS01060 or XNR_RS01470 or XNR_RS10715 or XNR_RS07130 or XNR_RS17755 or XNR_RS01060

16. leucine transaminase (LEUTA), EC 2.6.1.42, 2.6.1.6, 2.6.1.67
   2-Oxoglutarate + L-Leucine <-> L-Glutamate + 4-Methyl-2-oxopentanoate  (cytoplasm)
   Genes: XNR_RS26320

17. 2-oxoisovalerate dehydrogenase (acylating; 4-methyl-2-oxopentaoate) (OIVD1)
   NAD+ + CoA + 4-Methyl-2-oxopentanoate -> NADH + CO2 + Isovaleryl-CoA  (cytoplasm)
   Genes: (XNR_RS15150 and XNR_RS02975 and XNR_RS15215 and XNR_RS15145 and XNR_RS15210) or (XNR_RS15155 and XNR_RS15220 and XNR_RS15150 and XNR_RS15215 and XNR_RS15145 and XNR_RS15210) or (XNR_RS28150 and XNR_RS15155 and XNR_RS23280 and XNR_RS15220) or XNR_RS03340 or XNR_RS23285 or XNR_RS19880

18. acyl-CoA dehydrogenase (Isovaleryl-CoA) (ACOAD8)
   Isovaleryl-CoA + FAD -> 3-Methylbut-2-enoyl-CoA + FADH2  (cytoplasm)
   Genes: XNR_RS27765 or XNR_RS09675 or XNR_RS25440 or XNR_RS26855 or XNR_RS11285 or XNR_RS02265 or XNR_RS20855 or XNR_RS01085 or XNR_RS00740 or XNR_RS22655 or XNR_RS01475 or XNR_RS20830 or XNR_RS02840

19. methylcrotonoyl-CoA carboxylase (MCCC), EC 6.4.1.4
   Bicarbonate + ATP + 3-Methylbut-2-enoyl-CoA -> Phosphate + 3-Methylglutaconyl-CoA + H+ + ADP  (cytoplasm)
   Genes: XNR_RS19920 and XNR_RS20845 and XNR_RS11295 and XNR_RS06340 and XNR_RS20840 and XNR_RS19900 and XNR_RS11290

20. hydroxymethylglutaryl-CoA lyase (HMGL), EC 4.1.3.4
   Hydroxymethylglutaryl-CoA -> Acetyl-CoA + Acetoacetate  (cytoplasm)
   Genes: XNR_RS20835

21. 3-oxoacid CoA-transferase (Succinyl-CoA: acetoacetate) (OCOAT1), EC 2.8.3.5
   Acetoacetate + Succinyl-CoA -> Succinate + Acetoacetyl-CoA  (cytoplasm)
   Genes: SCO6702 and SCO6703

22. isoleucine dehydrogenase (NAD, irreversible) (ILEDxi)
   L-Isoleucine + NAD+ + H2O -> NADH + (S)-3-Methyl-2-oxopentanoate + H+ + Ammonium  (cytoplasm)
   Genes: XNR_RS14075

23. 3-isopropylmalate dehydrogenase (IPMD), EC 1.1.1.85
   NAD+ + 3-Carboxy-2-hydroxy-4-methylpentanoate -> H+ + 3-Carboxy-4-methyl-2-oxopentanoate + NADH  (cytoplasm)
   Genes: XNR_RS06470

24. 2-Oxo-4-methyl-3-carboxypentanoate decarboxylation (OMCDC), EC 1.1.1.85
   H+ + 3-Carboxy-4-methyl-2-oxopentanoate -> 4-Methyl-2-oxopentanoate + CO2  (cytoplasm)
   Genes: none (spontaneous)

25. 3-isopropylmalate dehydratase (IPPMIa), EC 4.2.1.33
   3-Carboxy-2-hydroxy-4-methylpentanoate <-> H2O + 2-Isopropylmaleate  (cytoplasm)
   Genes: XNR_RS06230 and XNR_RS06225

26. L-threonine deaminase (THRD_L), EC 4.3.1.19
   L-Threonine -> Ammonium + 2-Oxobutanoate  (cytoplasm)
   Genes: XNR_RS11380 or XNR_RS20005

27. 2-aceto-2-hydroxybutanoate synthase (ACHBS), EC 2.2.1.6
   Pyruvate + H+ + 2-Oxobutanoate -> (S)-2-Aceto-2-hydroxybutanoate + CO2  (cytoplasm)
   Genes: (XNR_RS03160 and XNR_RS20985 and XNR_RS20910 and XNR_RS06545 and XNR_RS03295 and XNR_RS06540) or XNR_RS03160 or XNR_RS20910 or XNR_RS06545 or XNR_RS01755

28. ketol-acid reductoisomerase (2-Aceto-2-hydroxybutanoate) (KARA2i)
   (S)-2-Aceto-2-hydroxybutanoate + H+ + NADPH -> (R)-2,3-Dihydroxy-3-methylpentanoate + NADP+  (cytoplasm)
   Genes: XNR_RS06535

29. Dihydroxy-acid dehydratase (2,3-dihydroxy-3-methylpentanoate) (DHAD2), EC 4.2.1.9
   (R)-2,3-Dihydroxy-3-methylpentanoate -> (S)-3-Methyl-2-oxopentanoate + H2O  (cytoplasm)
   Genes: XNR_RS17375 or XNR_RS17375

30. valine dehydrogenase (NAD, irreversible) (VALDxi)
   H2O + L-Valine + NAD+ -> NADH + 3-Methyl-2-oxobutanoate + H+ + Ammonium  (cytoplasm)
   Genes: XNR_RS14075

Genes: XNR_RS09855, XNR_RS03775, XNR_RS10715, XNR_RS07130, XNR_RS01060, XNR_RS01470, XNR_RS17755, XNR_RS03160, XNR_RS20985, XNR_RS20910, XNR_RS06545, XNR_RS03295, XNR_RS06540, XNR_RS01755, XNR_RS27765, XNR_RS09675, XNR_RS25440, XNR_RS26855, XNR_RS11285, XNR_RS02265, XNR_RS20855, XNR_RS01085, XNR_RS00740, XNR_RS22655, XNR_RS01475, XNR_RS20830, XNR_RS02840, XNR_RS17375, XNR_RS25980, XNR_RS07200, XNR_RS01465, XNR_RS03780, XNR_RS02235, XNR_RS20835, XNR_RS14075, XNR_RS26320, XNR_RS06470, XNR_RS06230, XNR_RS06225, XNR_RS21840, XNR_RS06535, XNR_RS19920, XNR_RS20845, XNR_RS11295, XNR_RS06340, XNR_RS20840, XNR_RS19900, XNR_RS11290, SCO6702, SCO6703, XNR_RS15150, XNR_RS02975, XNR_RS15215, XNR_RS15145, XNR_RS15210, XNR_RS15155, XNR_RS15220, XNR_RS28150, XNR_RS23280, XNR_RS03340, XNR_RS23285, XNR_RS19880, XNR_RS11380, XNR_RS20005